Organism: Homo sapiens
Category: Metabolic

Reactions and transport
1. NADH + Dihydroxyacetone phosphate + Hydrogen Ion => NAD + Glycerol 3-phosphate; catalysed by Glycerol-3-phosphate dehydrogenase [NAD(+)], cytoplasmic (GPD1)
2. Docosanoyl-CoA + Glycerol 3-phosphate => Coenzyme A + LPA(22:0/0:0); catalysed by Glycerol-3-phosphate acyltransferase 1, mitochondrial (GPAM)
3. Isotetracosanoyl-CoA + LPA(22:0/0:0) => Coenzyme A + PA(22:0/i-24:0); catalysed by 1-acyl-sn-glycerol-3-phosphate acyltransferase alpha (AGPAT1)
4. Water + PA(22:0/i-24:0) => DG(22:0/i-24:0/0:0) + Phosphate; catalysed by Phosphatidate phosphatase LPIN1 (LPIN1)
5. DG(22:0/i-24:0/0:0) + Nonadecanoyl-CoA => Coenzyme A + TG(22:0/i-24:0/19:0); catalysed by Diacylglycerol O-acyltransferase 1 (DGAT1)

Linked pathways
Glycolysis via Dihydroxyacetone phosphate

Proteins
Glycerol-3-phosphate acyltransferase 1, mitochondrial (GPAM, Q9HCL2); Glycerol-3-phosphate dehydrogenase [NAD(+)], cytoplasmic (GPD1, P21695); 1-acyl-sn-glycerol-3-phosphate acyltransferase alpha (AGPAT1, Q99943); Diacylglycerol O-acyltransferase 1 (DGAT1, O75907); Phosphatidate phosphatase LPIN1 (LPIN1, Q14693)

Metabolites
Coenzyme A; DG(22:0/i-24:0/0:0); Dihydroxyacetone phosphate; Docosanoyl-CoA; Glycerol 3-phosphate; Hydrogen Ion; Isotetracosanoyl-CoA; LPA(22:0/0:0); NAD; NADH; Nonadecanoyl-CoA; PA(22:0/i-24:0); Phosphate; TG(22:0/i-24:0/19:0); Water

Summary
A triglyceride (TG, triacylglycerol, TAG, or triacylglyceride) is an ester derived from glycerol and three fatty acids. Triglycerides are the main constituents of body fat in humans and other animals, as well as vegetable fat. They are also present in the blood to enable the bidirectional transference of adipose fat and blood glucose from the liver, and are a major component of human skin oils. (Wikipedia) De novo biosynthesis of triglycerides is also known as the phosphatidic acid pathway, and it is mainly associated with the liver and adipose tissue. All membrane-localized enzymes are coloured dark green in the image. First, dihydroxyacetone phosphate (or glycerone phosphate) from glycolysis is used by the cytosolic enzyme glycerol-3-phosphate dehydrogenase [NAD(+)] to synthesize sn-glycerol 3-phosphate. Second, the mitochondrial outer membrane enzyme glycerol-3-phosphate acyltransferase esterifies an acyl-group to the sn-1 position of sn-glycerol 3-phosphate to form 1-acyl-sn-glycerol 3-phosphate (lysophosphatidic acid or LPA). The next three steps are localized to the endoplasmic reticulum membrane. The enzyme 1-acyl-sn-glycerol-3-phosphate acyltransferase converts LPA into phosphatidic acid (1,2-diacyl-sn-glycerol 3-phosphate) by esterifying an acyl-group to the sn-2 position of the glycerol backbone. Next, magnesium-dependent phosphatidate phosphatase catalyzes the conversion of phosphatidic acid into diacylglycerol. Last, the enzyme diacylglycerol O-acyltransferase synthesizes triacylglycerol from diacylglycerol and a fatty acyl-CoA.

References
PMID 18238778, PMID 21873652, PMID 16214399, PMID 8944226, PMID 24549054, PMID 7772607, PMID 14702039, PMID 17974005

Pathway: De Novo Triacylglycerol Biosynthesis TG(22:0/i-24:0/19:0) (SMP0036806, PW037708)